Lactobacillus casei LcA strain Actimel (Tjmoutinho/Lactobacillus): Amino sugar and nucleotide sugar metabolism
Organism: Lacticaseibacillus casei LcA
11 reactions and 14 genes.
The model file names no subsystems; reactions are grouped by the subsystem or pathway that their identifiers have in BiGG, VMH, KEGG or MetaCyc, so a group may be only a fragment of its pathway.

1. N-Acetyl-D-glucosamine 1-phosphate 1,6-phosphomutase (rxn01505_c), EC 5.4.2.3
   N-Acetyl-D-glucosamine 6-phosphate <=> N-Acetyl-D-glucosamine1-phosphate  (cytosol)
   Genes: 1312920_._5_._peg_._2543 or 1312920_._5_._peg_._278

2. UTP:N-acetyl-alpha-D-glucosamine-1-phosphate uridylyltransferase (rxn00293_c), EC 2.7.7.23
   UTP + N-Acetyl-D-glucosamine1-phosphate <=> PPi + UDP-N-acetylglucosamine  (cytosol)
   Genes: (1312920_._5_._peg_._2766 and 1312920_._5_._peg_._2766) or 1312920_._5_._peg_._2203

3. UDP-N-acetyl-D-glucosamine 4-epimerase (rxn00295_c), EC 5.1.3.2, 5.1.3.7
   UDP-N-acetylglucosamine <=> UDP-N-acetyl-D-galactosamine  (cytosol)
   Genes: 1312920_._5_._peg_._2182 or 1312920_._5_._peg_._735

4. Phosphoenolpyruvate:UDP-N-acetyl-D-glucosamine 1-carboxyvinyl-transferase (rxn00461_c), EC 2.5.1.7
   UDP-N-acetylglucosamine + Phosphoenolpyruvate <=> Phosphate + UDP-N-acetylglucosamine enolpyruvate  (cytosol)
   Genes: 1312920_._5_._peg_._2751

5. UDP-N-acetylmuramate:NADP+ oxidoreductase (rxn02285_c), EC 1.1.1.158, 1.3.1.98
   NADP + UDP-MurNAc <=> NADPH + H+ + UDP-N-acetylglucosamine enolpyruvate  (cytosol)
   Genes: 1312920_._5_._peg_._1146

6. UDP-N-acetyl-D-glucosamine 2-epimerase (rxn00297_c), EC 5.1.3.14
   UDP-N-acetylglucosamine => UDP-N-acetyl-D-mannosamine  (cytosol)

7. N-Acetyl-D-glucosamine-6-phosphate amidohydrolase (rxn01484_c), EC 3.5.1.25
   H2O + N-Acetyl-D-glucosamine 6-phosphate <=> Acetate + D-Glucosamine phosphate  (cytosol)
   Genes: 1312920_._5_._peg_._2025 or 1312920_._5_._peg_._296

8. D-glucosamine-6-phosphate aminohydrolase (ketol isomerizing) (rxn00552_c), EC 3.5.99.6
   H2O + D-Glucosamine phosphate => NH3 + D-fructose-6-phosphate  (cytosol)
   Genes: 1312920_._5_._peg_._3136

9. D-Glucosamine 1-phosphate 1,6-phosphomutase (rxn01485_c), EC 5.4.2.10
   D-Glucosamine1-phosphate <=> D-Glucosamine phosphate  (cytosol)
   Genes: 1312920_._5_._peg_._1039 or 1312920_._5_._peg_._1164

10. Acetyl-CoA:D-glucosamine-1-phosphate N-acetyltransferase (rxn03638_c), EC 2.3.1.157
   Acetyl-CoA + D-Glucosamine1-phosphate => CoA + H+ + N-Acetyl-D-glucosamine1-phosphate  (cytosol)
   Genes: 1312920_._5_._peg_._2766 and 1312920_._5_._peg_._2766

11. ATP:D-galacturonate 1-phosphotransferase (rxn01455_c), EC 2.7.1.44
   ATP + D-Galacturonate <=> ADP + H+ + D-Galacturonate 1-phosphate  (cytosol)
   Genes: 1312920_._5_._peg_._1886

Genes: 1312920_._5_._peg_._2182, 1312920_._5_._peg_._735, 1312920_._5_._peg_._2543, 1312920_._5_._peg_._278, 1312920_._5_._peg_._2025, 1312920_._5_._peg_._296, 1312920_._5_._peg_._3136, 1312920_._5_._peg_._1146, 1312920_._5_._peg_._2751, 1312920_._5_._peg_._2766, 1312920_._5_._peg_._1886, 1312920_._5_._peg_._1039, 1312920_._5_._peg_._1164, 1312920_._5_._peg_._2203